Carbon metabolism - Escherichia coli O157:H7 TW14359 (EHEC)
KEGG pathway etw01200
Organism: Escherichia coli O157:H7 TW14359 (EHEC) (Prokaryotes > Bacteria > Enterobacteria > Escherichia)
The steps and any description are KEGG's general ones. This genome's genes are matched to them by orthology.
Class: Pathway map

Carbon metabolism is the most basic aspect of life. This map presents an overall view of central carbon metabolism, where the number of carbons is shown for each compound denoted by a circle, excluding a cofactor (CoA, CoM, THF, or THMPT) that is replaced by an asterisk. The map contains carbon utilization pathways of glycolysis (map00010), pentose phosphate pathway (map00030), and citrate cycle (map00020), and six known carbon fixation pathways (map00710 and map00720) as well as some pathways of methane metabolism (map00680). The six carbon fixation pathways are: (1) reductive pentose phosphate cycle (Calvin cycle) in plants and cyanobacteria that perform oxygenic photosynthesis, (2) reductive citrate cycle in photosynthetic green sulfur bacteria and some chemolithoautotrophs, (3) 3-hydroxypropionate bi-cycle in photosynthetic green nonsulfur bacteria, two variants of 4-hydroxybutyrate pathways in Crenarchaeota called (4) hydroxypropionate-hydroxybutyrate cycle and (5) dicarboxylate-hydroxybutyrate cycle, and (6) reductive acetyl-CoA pathway in methanogenic bacteria.

Pentose phosphate pathway (Pentose phosphate cycle) (module M00004, complete in this genome)
1) beta-D-Glucose 6-phosphate => D-Glucono-1,5-lactone 6-phosphate. beta-D-Glucose 6-phosphate + NADP+ <=> D-Glucono-1,5-lactone 6-phosphate + NADPH + H+ (R02736, EC 1.1.1.363, 1.1.1.49). Catalysed by glucose-6-phosphate 1-dehydrogenase: zwf (ECSP_2426). Alternatively: beta-D-Glucose 6-phosphate + NAD+ <=> D-Glucono-1,5-lactone 6-phosphate + NADH + H+ (R10907, EC 1.1.1.363). Catalysed by glucose-6-phosphate 1-dehydrogenase: zwf.
2) D-Glucono-1,5-lactone 6-phosphate => 6-Phospho-D-gluconate. D-Glucono-1,5-lactone 6-phosphate + H2O <=> 6-Phospho-D-gluconate (R02035, EC 3.1.1.31). Catalysed by 6-phosphogluconolactonase: pgl (ECSP_0820).
3) 6-Phospho-D-gluconate => D-Ribulose 5-phosphate. 6-Phospho-D-gluconate + NADP+ <=> D-Ribulose 5-phosphate + CO2 + NADPH + H+ (R01528, EC 1.1.1.44). Catalysed by 6-phosphogluconate dehydrogenase: gnd (ECSP_2780). Alternatively: 6-Phospho-D-gluconate + NAD+ <=> D-Ribulose 5-phosphate + CO2 + NADH + H+ (R10221, EC 1.1.1.343). Catalysed by 6-phosphogluconate dehydrogenase: gnd.
4) D-Ribulose 5-phosphate <=> D-Xylulose 5-phosphate (R01529, EC 5.1.3.1). Catalysed by ribulose-phosphate 3-epimerase: rpe (ECSP_4335).
5) From the product of step 3: D-Ribulose 5-phosphate <=> D-Ribose 5-phosphate. D-Ribose 5-phosphate <=> D-Ribulose 5-phosphate (R01056, EC 5.3.1.6). Catalysed by ribose 5-phosphate isomerase A: rpiA (ECSP_3881).
6) D-Ribose 5-phosphate + D-Xylulose 5-phosphate <=> Sedoheptulose 7-phosphate + D-Glyceraldehyde 3-phosphate. Sedoheptulose 7-phosphate + D-Glyceraldehyde 3-phosphate <=> D-Ribose 5-phosphate + D-Xylulose 5-phosphate (R01641, EC 2.2.1.1). Catalysed by transketolase: tktB (ECSP_3403), tktA (ECSP_3905).
7) Sedoheptulose 7-phosphate + D-Glyceraldehyde 3-phosphate <=> D-Erythrose 4-phosphate + D-Fructose 6-phosphate (R08575, EC 2.2.1.2). Catalysed by transaldolase: talB (ECSP_0008), talA (ECSP_3402).
8) D-Erythrose 4-phosphate + D-Xylulose 5-phosphate <=> D-Fructose 6-phosphate + D-Glyceraldehyde 3-phosphate. D-Fructose 6-phosphate + D-Glyceraldehyde 3-phosphate <=> D-Erythrose 4-phosphate + D-Xylulose 5-phosphate (R01067, EC 2.2.1.1). Catalysed by transketolase: tktB, tktA.
9) D-Fructose 6-phosphate <=> alpha-D-Glucose 6-phosphate. alpha-D-Glucose 6-phosphate <=> D-Fructose 6-phosphate (R13199, EC 5.3.1.9). Catalysed by glucose-6-phosphate isomerase: pgi (ECSP_5101).
10) alpha-D-Glucose 6-phosphate <=> beta-D-Glucose 6-phosphate (R02739, EC 5.3.1.9). Catalysed by glucose-6-phosphate isomerase: pgi.

Glycolysis (Embden-Meyerhof pathway), glucose => pyruvate (module M00001, complete in this genome)
1) alpha-D-Glucose => alpha-D-Glucose 6-phosphate. ATP + alpha-D-Glucose <=> ADP + alpha-D-Glucose 6-phosphate (R01786, EC 2.7.1.2). Catalysed by glucokinase: glk (ECSP_3338).
2) alpha-D-Glucose 6-phosphate <=> D-Fructose 6-phosphate. Reaction R13199 (pgi), as in step 9 of module M00004.
3) D-Fructose 6-phosphate => D-Fructose 1,6-bisphosphate. ATP + D-Fructose 6-phosphate <=> ADP + D-Fructose 1,6-bisphosphate (R00756, EC 2.7.1.11). Catalysed by 6-phosphofructokinase 1: pfkA (ECSP_4978); 6-phosphofructokinase 2: pfkB (ECSP_2291).
4) D-Fructose 1,6-bisphosphate <=> Glycerone phosphate + D-Glyceraldehyde 3-phosphate (R01068, EC 4.1.2.13). Catalysed by fructose-bisphosphate aldolase, class II: fbaA (ECSP_3891), ECSP_5185; fructose-bisphosphate aldolase, class I: fbaB (ECSP_2892).
5) Glycerone phosphate <=> D-Glyceraldehyde 3-phosphate. D-Glyceraldehyde 3-phosphate <=> Glycerone phosphate (R01015, EC 5.3.1.1). Catalysed by triosephosphate isomerase (TIM): tpiA (ECSP_4982).
6) D-Glyceraldehyde 3-phosphate <=> 3-Phospho-D-glyceroyl phosphate. D-Glyceraldehyde 3-phosphate + Orthophosphate + NAD+ <=> 3-Phospho-D-glyceroyl phosphate + NADH + H+ (R01061, EC 1.2.1.12). Catalysed by glyceraldehyde 3-phosphate dehydrogenase (phosphorylating): gapC (ECSP_1898), gapA (ECSP_2351).
7) 3-Phospho-D-glyceroyl phosphate <=> 3-Phospho-D-glycerate. ATP + 3-Phospho-D-glycerate <=> ADP + 3-Phospho-D-glyceroyl phosphate (R01512, EC 2.7.2.3). Catalysed by phosphoglycerate kinase: pgk (ECSP_3892).
8) 3-Phospho-D-glycerate <=> 2-Phospho-D-glycerate. 2-Phospho-D-glycerate <=> 3-Phospho-D-glycerate (R01518, EC 5.4.2.11, 5.4.2.12). Catalysed by 2,3-bisphosphoglycerate-dependent phosphoglycerate mutase: gpmA (ECSP_0807); 2,3-bisphosphoglycerate-independent phosphoglycerate mutase: gpmI (ECSP_4609); 2,3-bisphosphoglycerate-dependent phosphoglycerate mutase: ytjC (ECSP_5478).
9) 2-Phospho-D-glycerate <=> Phosphoenolpyruvate. 2-Phospho-D-glycerate <=> Phosphoenolpyruvate + H2O (R00658, EC 4.2.1.11). Catalysed by enolase 1/2/3: eno (ECSP_3731).
10) Phosphoenolpyruvate => Pyruvate. ATP + Pyruvate <=> ADP + Phosphoenolpyruvate (R00200, EC 2.7.1.40). Catalysed by pyruvate kinase: pykF (ECSP_2243), pykA (ECSP_2428).

Citrate cycle (TCA cycle, Krebs cycle) (module M00009, complete in this genome)
1) Acetyl-CoA + Oxaloacetate <=> Citrate. Citrate + CoA <=> Acetyl-CoA + H2O + Oxaloacetate (R00351, EC 2.3.3.1, 2.3.3.5). Catalysed by citrate synthase: gltA (ECSP_0762); 2-methylcitrate synthase: prpC (ECSP_0394).
2) Citrate => Isocitrate. Citrate <=> cis-Aconitate + H2O (R01325, EC 4.2.1.3). Catalysed by aconitate hydratase 2 / 2-methylisocitrate dehydratase: acnB (ECSP_0119); aconitate hydratase A / 2-methylisocitrate dehydratase: acnA (ECSP_1796). Then: Isocitrate <=> cis-Aconitate + H2O (R01900, EC 4.2.1.3). Catalysed by aconitate hydratase 2 / 2-methylisocitrate dehydratase: acnB; aconitate hydratase A / 2-methylisocitrate dehydratase: acnA. Alternatively: Citrate <=> Isocitrate (R01324, EC 4.2.1.3). Catalysed by aconitate hydratase 2 / 2-methylisocitrate dehydratase: acnB; aconitate hydratase A / 2-methylisocitrate dehydratase: acnA.
3) Isocitrate => 2-Oxoglutarate. Isocitrate + NADP+ <=> Oxalosuccinate + NADPH + H+ (R01899, EC 1.1.1.42). Catalysed by isocitrate dehydrogenase: icd (ECSP_1516). Then: Oxalosuccinate <=> 2-Oxoglutarate + CO2 (R00268, EC 1.1.1.42). Catalysed by isocitrate dehydrogenase: icd. Alternatively: Isocitrate + NADP+ <=> 2-Oxoglutarate + CO2 + NADPH + H+ (R00267, EC 1.1.1.42). Catalysed by isocitrate dehydrogenase: icd.
4) 2-Oxoglutarate + Enzyme N6-(lipoyl)lysine => [Dihydrolipoyllysine-residue succinyltransferase] S-succinyldihydrolipoyllysine. 2-Oxoglutarate + Thiamin diphosphate <=> 3-Carboxy-1-hydroxypropyl-ThPP + CO2 (R00621, EC 1.2.4.2). Catalysed by 2-oxoglutarate dehydrogenase E1 component: sucA (ECSP_0768). Then: 3-Carboxy-1-hydroxypropyl-ThPP + Enzyme N6-(lipoyl)lysine <=> [Dihydrolipoyllysine-residue succinyltransferase] S-succinyldihydrolipoyllysine + Thiamin diphosphate (R03316, EC 1.2.4.2). Catalysed by 2-oxoglutarate dehydrogenase E1 component: sucA. Alternatively: 2-Oxoglutarate + Enzyme N6-(lipoyl)lysine <=> [Dihydrolipoyllysine-residue succinyltransferase] S-succinyldihydrolipoyllysine + CO2 (R01700, EC 1.2.4.2). Catalysed by 2-oxoglutarate dehydrogenase E1 component: sucA.
5) [Dihydrolipoyllysine-residue succinyltransferase] S-succinyldihydrolipoyllysine => Succinyl-CoA + Enzyme N6-(dihydrolipoyl)lysine. Succinyl-CoA + Enzyme N6-(dihydrolipoyl)lysine <=> CoA + [Dihydrolipoyllysine-residue succinyltransferase] S-succinyldihydrolipoyllysine (R02570, EC 2.3.1.61). Catalysed by 2-oxoglutarate dehydrogenase E2 component (dihydrolipoamide succinyltransferase): sucB (ECSP_0769).
6) Enzyme N6-(dihydrolipoyl)lysine => Enzyme N6-(lipoyl)lysine. Enzyme N6-(dihydrolipoyl)lysine + NAD+ <=> Enzyme N6-(lipoyl)lysine + NADH + H+ (R07618, EC 1.8.1.4). Catalysed by dihydrolipoyl dehydrogenase: lpd (ECSP_0117).
7) Succinyl-CoA <=> Succinate. ATP + Succinate + CoA <=> ADP + Orthophosphate + Succinyl-CoA (R00405, EC 6.2.1.5). Catalysed by succinyl-CoA synthetase alpha subunit: sucD (ECSP_0771); succinyl-CoA synthetase beta subunit: sucC (ECSP_0770).
8) Succinate <=> Fumarate. Quinone + Succinate <=> Hydroquinone + Fumarate (R02164, EC 1.3.5.1). Catalysed by succinate dehydrogenase flavoprotein subunit: sdhA (ECSP_0765); succinate dehydrogenase iron-sulfur subunit: sdhB (ECSP_0766); succinate dehydrogenase cytochrome b subunit: sdhC (ECSP_0763); succinate dehydrogenase membrane anchor subunit: sdhD (ECSP_0764); succinate dehydrogenase flavoprotein subunit: frdA (ECSP_5256); succinate dehydrogenase iron-sulfur subunit: frdB (ECSP_5255); succinate dehydrogenase subunit C: frdC (ECSP_5254); succinate dehydrogenase subunit D: frdD (ECSP_5253).
9) Fumarate <=> (S)-Malate. (S)-Malate <=> Fumarate + H2O (R01082, EC 4.2.1.2). Catalysed by fumarate hydratase, class I: ECSP_0775, fumA (ECSP_2176), fumB (ECSP_5221); fumarate hydratase, class II: fumC (ECSP_2175).
10) (S)-Malate => Oxaloacetate. (S)-Malate + NAD+ <=> Oxaloacetate + NADH + H+ (R00342, EC 1.1.1.37). Catalysed by malate dehydrogenase: mdh (ECSP_4205). Alternatively: (S)-Malate + Quinone <=> Oxaloacetate + Hydroquinone (R00361, EC 1.1.5.4). Catalysed by malate dehydrogenase (quinone): mqo (ECSP_3089).

Methylcitrate cycle (module M00982, complete in this genome)
1) Oxaloacetate + Propanoyl-CoA <=> 2-Methylcitrate. 2-Methylcitrate + CoA <=> Propanoyl-CoA + Oxaloacetate + H2O (R00931, EC 2.3.3.5). Catalysed by 2-methylcitrate synthase: prpC.
2) 2-Methylcitrate => 2-Methyl-trans-aconitate. Reaction R11263. No gene is listed for this step.
3) 2-Methyl-trans-aconitate => (Z)-But-2-ene-1,2,3-tricarboxylate. Reaction R11264. No gene is listed for this step.
Alternative to steps 2-3: 2-Methylcitrate => (Z)-But-2-ene-1,2,3-tricarboxylate. 2-Methylcitrate <=> (Z)-But-2-ene-1,2,3-tricarboxylate + H2O (R04424, EC 4.2.1.79). Catalysed by 2-methylcitrate dehydratase: prpD (ECSP_0395).
4) (Z)-But-2-ene-1,2,3-tricarboxylate <=> (2S,3R)-3-Hydroxybutane-1,2,3-tricarboxylate. (2S,3R)-3-Hydroxybutane-1,2,3-tricarboxylate <=> (Z)-But-2-ene-1,2,3-tricarboxylate + H2O (R04425, EC 4.2.1.99). Catalysed by aconitate hydratase 2 / 2-methylisocitrate dehydratase: acnB; aconitate hydratase A / 2-methylisocitrate dehydratase: acnA.
5) (2S,3R)-3-Hydroxybutane-1,2,3-tricarboxylate <=> Succinate. (2S,3R)-3-Hydroxybutane-1,2,3-tricarboxylate <=> Pyruvate + Succinate (R00409, EC 4.1.3.30). Catalysed by isocitrate/methylisocitrate lyase: aceA (ECSP_5084); methylisocitrate lyase: prpB (ECSP_0393).
6) Succinate <=> Fumarate. Reaction R02164 (sdhA, sdhB, sdhC, sdhD, frdA, frdB, frdC, frdD), as in step 8 of module M00009.
7) Fumarate <=> (S)-Malate. Reaction R01082 (ECSP_0775, fumA, fumB, fumC), as in step 9 of module M00009.
8) (S)-Malate => Oxaloacetate. Reaction R00342 (mdh), as in step 10 of module M00009. Alternatively: Reaction R00361 (mqo), as in step 10 of module M00009.

Glyoxylate cycle (module M00012, complete in this genome)
1) Acetyl-CoA + Oxaloacetate <=> Citrate. Reaction R00351 (gltA, prpC), as in step 1 of module M00009.
2) Citrate => cis-Aconitate. Reaction R01325 (acnB, acnA), as in step 2 of module M00009.
3) cis-Aconitate => Isocitrate. Reaction R01900 (acnB, acnA), as in step 2 of module M00009.
4) Isocitrate => Glyoxylate. Isocitrate <=> Succinate + Glyoxylate (R00479, EC 4.1.3.1). Catalysed by isocitrate/methylisocitrate lyase: aceA.
5) Acetyl-CoA + Glyoxylate <=> (S)-Malate. (S)-Malate + CoA <=> Acetyl-CoA + H2O + Glyoxylate (R00472, EC 2.3.3.9). Catalysed by malate synthase: aceB (ECSP_5083).
6) (S)-Malate <=> Oxaloacetate. Reaction R00342 (mdh), as in step 10 of module M00009.

Entner-Doudoroff pathway, glucose-6P => glyceraldehyde-3P + pyruvate (module M00008, complete in this genome)
1) beta-D-Glucose 6-phosphate => D-Glucono-1,5-lactone 6-phosphate. Reaction R02736 (zwf), as in step 1 of module M00004.
2) D-Glucono-1,5-lactone 6-phosphate => 6-Phospho-D-gluconate. Reaction R02035 (pgl), as in step 2 of module M00004.
3) 6-Phospho-D-gluconate => 2-Dehydro-3-deoxy-6-phospho-D-gluconate. 6-Phospho-D-gluconate <=> 2-Dehydro-3-deoxy-6-phospho-D-gluconate + H2O (R02036, EC 4.2.1.12). Catalysed by phosphogluconate dehydratase: edd (ECSP_2425).
4) 2-Dehydro-3-deoxy-6-phospho-D-gluconate <=> D-Glyceraldehyde 3-phosphate + Pyruvate (R05605, EC 4.1.2.14). Catalysed by 2-dehydro-3-deoxyphosphogluconate aldolase / (4S)-4-hydroxy-2-oxoglutarate aldolase: eda (ECSP_2424).

Glycine cleavage system (module M00621, complete in this genome)
1) Glycine + Lipoylprotein <=> [Protein]-S8-aminomethyldihydrolipoyllysine + CO2 (R03425, EC 1.4.4.2). Catalysed by glycine cleavage system P protein (glycine dehydrogenase): gcvP (ECSP_3870).
2) [Protein]-S8-aminomethyldihydrolipoyllysine + Tetrahydrofolate <=> Dihydrolipoylprotein + 5,10-Methylenetetrahydrofolate + Ammonia (R04125, EC 2.1.2.10). Catalysed by glycine cleavage system T protein (aminomethyltransferase): gcvT (ECSP_3872).
3) Dihydrolipoylprotein => Lipoylprotein. Dihydrolipoylprotein + NAD+ <=> Lipoylprotein + NADH + H+ (R03815, EC 1.8.1.4). Catalysed by dihydrolipoyl dehydrogenase: lpd.
4) From the substrate of step 2: Glycine + Tetrahydrofolate => Ammonia + 5,10-Methylenetetrahydrofolate. Glycine + Tetrahydrofolate + NAD+ <=> 5,10-Methylenetetrahydrofolate + Ammonia + CO2 + NADH + H+ (R01221, EC 1.4.1.27). Catalysed by glycine cleavage system P protein (glycine dehydrogenase): gcvP; dihydrolipoyl dehydrogenase: lpd; glycine cleavage system T protein (aminomethyltransferase): gcvT; glycine cleavage system H protein: gcvH (ECSP_3871).

Serine biosynthesis, glycerate-3P => serine (module M00020, complete in this genome)
1) 3-Phospho-D-glycerate => 3-Phosphonooxypyruvate. 3-Phospho-D-glycerate + NAD+ <=> 3-Phosphonooxypyruvate + NADH + H+ (R01513, EC 1.1.1.95). Catalysed by D-3-phosphoglycerate dehydrogenase / 2-oxoglutarate reductase: serA (ECSP_3880).
2) 3-Phosphonooxypyruvate => O-Phospho-L-serine. O-Phospho-L-serine + 2-Oxoglutarate <=> 3-Phosphonooxypyruvate + L-Glutamate (R04173, EC 2.6.1.52). Catalysed by phosphoserine aminotransferase: serC (ECSP_1011).
3) O-Phospho-L-serine => L-Serine. O-Phospho-L-serine + H2O <=> L-Serine + Orthophosphate (R00582, EC 3.1.3.3). Catalysed by phosphoserine phosphatase: serB (ECSP_5470).

Pyruvate oxidation, pyruvate => acetyl-CoA (module M00307, complete in this genome)
1) Pyruvate + Thiamin diphosphate => 2-(alpha-Hydroxyethyl)thiamine diphosphate. Pyruvate + Thiamin diphosphate <=> 2-(alpha-Hydroxyethyl)thiamine diphosphate + CO2 (R00014, EC 1.2.4.1). Catalysed by pyruvate dehydrogenase E1 component: aceE (ECSP_0115).
2) 2-(alpha-Hydroxyethyl)thiamine diphosphate + Enzyme N6-(lipoyl)lysine <=> [Dihydrolipoyllysine-residue acetyltransferase] S-acetyldihydrolipoyllysine + Thiamin diphosphate (R03270, EC 1.2.4.1). Catalysed by pyruvate dehydrogenase E1 component: aceE.
3) [Dihydrolipoyllysine-residue acetyltransferase] S-acetyldihydrolipoyllysine => Acetyl-CoA + Enzyme N6-(dihydrolipoyl)lysine. Acetyl-CoA + Enzyme N6-(dihydrolipoyl)lysine <=> CoA + [Dihydrolipoyllysine-residue acetyltransferase] S-acetyldihydrolipoyllysine (R02569, EC 2.3.1.12). Catalysed by pyruvate dehydrogenase E2 component (dihydrolipoyllysine-residue acetyltransferase): aceF (ECSP_0116).
Alternative to steps 1-3: Pyruvate => Acetyl-CoA. Pyruvate + CoA + NAD+ <=> Acetyl-CoA + CO2 + NADH + H+ (R00209, EC 1.2.1.104). Catalysed by pyruvate dehydrogenase E1 component: aceE; dihydrolipoyl dehydrogenase: lpd; pyruvate dehydrogenase E2 component (dihydrolipoyllysine-residue acetyltransferase): aceF. Alternatively: 2 Reduced ferredoxin + Acetyl-CoA + CO2 + 2 H+ <=> 2 Oxidized ferredoxin + Pyruvate + CoA (R01196, EC 1.2.7.1). Catalysed by pyruvate-ferredoxin/flavodoxin oxidoreductase: ydbK (ECSP_1875). Alternatively: Pyruvate + CoA + Oxidized flavodoxin <=> Acetyl-CoA + CO2 + Reduced flavodoxin (R10866, EC 1.2.8.1). Catalysed by pyruvate-ferredoxin/flavodoxin oxidoreductase: ydbK.
4) Enzyme N6-(dihydrolipoyl)lysine => Enzyme N6-(lipoyl)lysine. Reaction R07618 (lpd), as in step 6 of module M00009.

Cysteine biosynthesis, serine => cysteine (module M00021, complete in this genome)
1) L-Serine => O-Acetyl-L-serine. L-Serine + Acetyl-CoA <=> O-Acetyl-L-serine + CoA (R00586, EC 2.3.1.30). Catalysed by serine O-acetyltransferase: cysE (ECSP_4604).
2) O-Acetyl-L-serine + Hydrogen sulfide => L-Cysteine. O-Acetyl-L-serine + Hydrogen sulfide <=> L-Cysteine + Acetate (R00897, EC 2.5.1.47). Catalysed by cysteine synthase: cysK (ECSP_3362).

Phosphate acetyltransferase-acetate kinase pathway, acetyl-CoA => acetate (module M00579, complete in this genome)
1) Acetyl-CoA <=> Acetyl phosphate. Acetyl-CoA + Orthophosphate <=> CoA + Acetyl phosphate (R00230, EC 2.3.1.8). Catalysed by phosphate acetyltransferase: pta (ECSP_3172).
2) Acetyl phosphate <=> Acetate. ATP + Acetate <=> ADP + Acetyl phosphate (R00315, EC 2.7.2.1). Catalysed by acetate kinase: ackA (ECSP_3171).

Reductive pentose phosphate cycle (Calvin cycle) (module M00165, partly present)
1) CO2 + D-Ribulose 1,5-bisphosphate => 3-Phospho-D-glycerate. Reaction R00024. No gene is listed for this step.
2) 3-Phospho-D-glycerate <=> 3-Phospho-D-glyceroyl phosphate. Reaction R01512 (pgk), as in step 7 of module M00001.
3) 3-Phospho-D-glyceroyl phosphate <=> D-Glyceraldehyde 3-phosphate. Reaction R01061 (gapC, gapA), as in step 6 of module M00001.
4) D-Glyceraldehyde 3-phosphate <=> Glycerone phosphate. Reaction R01015 (tpiA), as in step 5 of module M00001.
5) D-Glyceraldehyde 3-phosphate + Glycerone phosphate <=> D-Fructose 1,6-bisphosphate. Reaction R01068 (fbaA, ECSP_5185, fbaB), as in step 4 of module M00001.
6) D-Fructose 1,6-bisphosphate => D-Fructose 6-phosphate. D-Fructose 1,6-bisphosphate + H2O <=> D-Fructose 6-phosphate + Orthophosphate (R00762, EC 3.1.3.11). Catalysed by fructose-1,6-bisphosphatase II: yggF (ECSP_3901), glpX (ECSP_4988); fructose-1,6-bisphosphatase I: fbp (ECSP_5332).
7) D-Fructose 6-phosphate + D-Glyceraldehyde 3-phosphate <=> D-Erythrose 4-phosphate + D-Xylulose 5-phosphate. Reaction R01067 (tktB, tktA), as in step 8 of module M00004.
8) D-Erythrose 4-phosphate + Glycerone phosphate => Sedoheptulose 1,7-bisphosphate. Sedoheptulose 1,7-bisphosphate <=> Glycerone phosphate + D-Erythrose 4-phosphate (R01829, EC 4.1.2.13). Catalysed by fructose-bisphosphate aldolase, class II: fbaA, ECSP_5185; fructose-bisphosphate aldolase, class I: fbaB.
9) From the product of step 7: D-Erythrose 4-phosphate + D-Fructose 6-phosphate <=> Sedoheptulose 7-phosphate + D-Glyceraldehyde 3-phosphate. Reaction R08575 (talB, talA), as in step 7 of module M00004.
10) From the product of step 8: Sedoheptulose 1,7-bisphosphate => Sedoheptulose 7-phosphate. Reaction R01845. No gene is listed for this step.
11) Sedoheptulose 7-phosphate + D-Glyceraldehyde 3-phosphate <=> D-Ribose 5-phosphate + D-Xylulose 5-phosphate. Reaction R01641 (tktB, tktA), as in step 6 of module M00004.
12) D-Ribose 5-phosphate <=> D-Ribulose 5-phosphate. Reaction R01056 (rpiA), as in step 5 of module M00004.
13) From the product of step 11: D-Xylulose 5-phosphate <=> D-Ribulose 5-phosphate. Reaction R01529 (rpe), as in step 4 of module M00004.
14) D-Ribulose 5-phosphate => D-Ribulose 1,5-bisphosphate. ATP + D-Ribulose 5-phosphate <=> ADP + D-Ribulose 1,5-bisphosphate (R01523, EC 2.7.1.19). Catalysed by phosphoribulokinase: prkB (ECSP_4313).

Reductive citrate cycle (Arnon-Buchanan cycle) (module M00173, partly present)
1) Acetyl-CoA <=> Pyruvate. Reaction R01196 (ydbK), as in the alternative to steps 1-3 of module M00307. Alternatively: Reaction R10866 (ydbK), as in the alternative to steps 1-3 of module M00307.
2) Pyruvate => Phosphoenolpyruvate. ATP + Pyruvate + H2O <=> AMP + Phosphoenolpyruvate + Orthophosphate (R00199, EC 2.7.9.2). Catalysed by pyruvate, water dikinase: pps (ECSP_2269).
3) Phosphoenolpyruvate => Oxaloacetate. Orthophosphate + Oxaloacetate <=> H2O + Phosphoenolpyruvate + CO2 (R00345, EC 4.1.1.31). Catalysed by phosphoenolpyruvate carboxylase: ppc (ECSP_5025).
4) Oxaloacetate <=> (S)-Malate. Reaction R00342 (mdh), as in step 10 of module M00009.
5) (S)-Malate <=> Fumarate. Reaction R01082 (ECSP_0775, fumA, fumB, fumC), as in step 9 of module M00009.
6) Fumarate <=> Succinate. Reaction R02164 (sdhA, sdhB, sdhC, sdhD, frdA, frdB, frdC, frdD), as in step 8 of module M00009.
7) Succinate <=> Succinyl-CoA. Reaction R00405 (sucD, sucC), as in step 7 of module M00009.
8) Succinyl-CoA <=> 2-Oxoglutarate. Reaction R01197. No gene is listed for this step.
9) 2-Oxoglutarate <=> Isocitrate. Reaction R00267 (icd), as in step 3 of module M00009.
10) Isocitrate => cis-Aconitate. Reaction R01900 (acnB, acnA), as in step 2 of module M00009.
11) cis-Aconitate => Citrate. Reaction R01325 (acnB, acnA), as in step 2 of module M00009.
12) Citrate => (3S)-Citryl-CoA. Reaction R01322. No gene is listed for this step.
13) (3S)-Citryl-CoA => Oxaloacetate + Acetyl-CoA. Reaction R00354. No gene is listed for this step.

Further reactions
Acetyl-CoA => Malonyl-CoA. ATP + Acetyl-CoA + HCO3- <=> ADP + Orthophosphate + Malonyl-CoA (R00742, EC 6.4.1.2). Catalysed by acetyl-CoA carboxylase, biotin carboxylase subunit: accC (ECSP_4225); acetyl-CoA carboxylase carboxyl transferase subunit alpha: accA (ECSP_0184); acetyl-CoA carboxylase carboxyl transferase subunit beta: accD (ECSP_3191); acetyl-CoA carboxylase biotin carboxyl carrier protein: accB (ECSP_4224).
3-Hydroxypropionyl-CoA => Propenoyl-CoA. 3-Hydroxypropionyl-CoA <=> Propenoyl-CoA + H2O (R03045, EC 4.2.1.17). Catalysed by 3-hydroxyacyl-CoA dehydrogenase / enoyl-CoA hydratase / 3-hydroxybutyryl-CoA epimerase: ECSP_3215; 3-hydroxyacyl-CoA dehydrogenase / enoyl-CoA hydratase / 3-hydroxybutyryl-CoA epimerase / enoyl-CoA isomerase: fadB (ECSP_4899).
(R)-Methylmalonyl-CoA <=> Succinyl-CoA (R00833, EC 5.4.99.2). Catalysed by methylmalonyl-CoA mutase: sbm (ECSP_3883).
Crotonoyl-CoA <=> (S)-3-Hydroxybutanoyl-CoA. (S)-3-Hydroxybutanoyl-CoA <=> Crotonoyl-CoA + H2O (R03026, EC 4.2.1.17). Catalysed by 3-hydroxyacyl-CoA dehydrogenase / enoyl-CoA hydratase / 3-hydroxybutyryl-CoA epimerase: ECSP_3215; 3-hydroxyacyl-CoA dehydrogenase / enoyl-CoA hydratase / 3-hydroxybutyryl-CoA epimerase / enoyl-CoA isomerase: fadB.
(S)-3-Hydroxybutanoyl-CoA <=> Acetoacetyl-CoA. (S)-3-Hydroxybutanoyl-CoA + NAD+ <=> Acetoacetyl-CoA + NADH + H+ (R01975, EC 1.1.1.35). Catalysed by 3-hydroxyacyl-CoA dehydrogenase / enoyl-CoA hydratase / 3-hydroxybutyryl-CoA epimerase: ECSP_3215; 3-hydroxyacyl-CoA dehydrogenase / enoyl-CoA hydratase / 3-hydroxybutyryl-CoA epimerase / enoyl-CoA isomerase: fadB.
Acetoacetyl-CoA <=> Acetyl-CoA. 2 Acetyl-CoA <=> CoA + Acetoacetyl-CoA (R00238, EC 2.3.1.9). Catalysed by acetyl-CoA C-acetyltransferase: yqeF (ECSP_3797).
Hydrogen peroxide => Oxygen. 2 Hydrogen peroxide <=> Oxygen + 2 H2O (R00009, EC 1.11.1.6). Catalysed by catalase: katE (ECSP_2300).
Glycine => L-Serine. 5,10-Methylenetetrahydrofolate + Glycine + H2O <=> Tetrahydrofolate + L-Serine (R00945, EC 2.1.2.1). Catalysed by glycine hydroxymethyltransferase: glyA (ECSP_3495).
(S)-Malate <=> Pyruvate. (S)-Malate + NAD+ <=> Pyruvate + CO2 + NADH + H+ (R00214, EC 1.1.1.38). Catalysed by malate dehydrogenase (oxaloacetate-decarboxylating): sfcA (ECSP_1963).
Acetate => Acetyl-CoA. ATP + Acetate + CoA <=> AMP + Diphosphate + Acetyl-CoA (R00235, EC 6.2.1.1). Catalysed by acetyl-CoA synthetase: acs (ECSP_5166).
CO2 => Formate. CO2 + Hydrogen <=> Formate (R12754, EC 1.17.98.5). Catalysed by formate dehydrogenase (hydrogenase) / hydrogen-dependent carbon dioxide reductase: fdhF (ECSP_5176).
10-Formyltetrahydrofolate => 5,10-Methenyltetrahydrofolate. 5,10-Methenyltetrahydrofolate + H2O <=> 10-Formyltetrahydrofolate + H+ (R01655, EC 3.5.4.9). Catalysed by methylenetetrahydrofolate dehydrogenase (NADP+) / methenyltetrahydrofolate cyclohydrolase: folD (ECSP_0603).
5,10-Methenyltetrahydrofolate => 5,10-Methylenetetrahydrofolate. 5,10-Methylenetetrahydrofolate + NADP+ <=> 5,10-Methenyltetrahydrofolate + NADPH (R01220, EC 1.5.1.5). Catalysed by methylenetetrahydrofolate dehydrogenase (NADP+) / methenyltetrahydrofolate cyclohydrolase: folD.
5,10-Methylenetetrahydrofolate => 5-Methyltetrahydrofolate. 5-Methyltetrahydrofolate + NAD+ <=> 5,10-Methylenetetrahydrofolate + NADH + H+ (R07168, EC 1.5.1.54). Catalysed by methylenetetrahydrofolate reductase (NADH): metF (ECSP_5011).
2-Dehydro-3-deoxy-D-gluconate => 2-Dehydro-3-deoxy-6-phospho-D-gluconate. ATP + 2-Dehydro-3-deoxy-D-gluconate <=> ADP + 2-Dehydro-3-deoxy-6-phospho-D-gluconate (R01541, EC 2.7.1.45). Catalysed by 2-dehydro-3-deoxygluconokinase: kdgK (ECSP_4516).
Oxaloacetate => Phosphoenolpyruvate. ATP + Oxaloacetate <=> ADP + Phosphoenolpyruvate + CO2 (R00341, EC 4.1.1.49). Catalysed by phosphoenolpyruvate carboxykinase (ATP): pck (ECSP_4353).
(S)-Malate <=> Pyruvate + CO2. (S)-Malate + NADP+ <=> Pyruvate + CO2 + NADPH + H+ (R00216, EC 1.1.1.40). Catalysed by malate dehydrogenase (oxaloacetate-decarboxylating)(NADP+): maeB (ECSP_3401).
D-Ribose 5-phosphate <=> 5-Phospho-alpha-D-ribose 1-diphosphate. ATP + D-Ribose 5-phosphate <=> AMP + 5-Phospho-alpha-D-ribose 1-diphosphate (R01049, EC 2.7.6.1). Catalysed by ribose-phosphate pyrophosphokinase: prsA (ECSP_1597).
L-Glutamate => L-threo-3-Methylaspartate. L-threo-3-Methylaspartate <=> L-Glutamate (R00262, EC 5.4.99.1). Catalysed by methylaspartate mutase sigma subunit: ECSP_0782; methylaspartate mutase epsilon subunit: ECSP_0780.
L-threo-3-Methylaspartate => Mesaconate. L-threo-3-Methylaspartate <=> Mesaconate + Ammonia (R03696, EC 4.3.1.2). Catalysed by methylaspartate ammonia-lyase: ECSP_0779.
Succinate semialdehyde <=> 4-Hydroxybutanoic acid. 4-Hydroxybutanoic acid + NAD+ <=> Succinate semialdehyde + NADH + H+ (R01644, EC 1.1.1.61). Catalysed by 4-hydroxybutyrate dehydrogenase / sulfolactaldehyde 3-reductase: yihU (ECSP_4938).
2-Oxoglutarate => Succinyl-CoA. 2-Oxoglutarate + CoA + NAD+ <=> Succinyl-CoA + CO2 + NADH + H+ (R08549, EC 1.2.1.105). Catalysed by 2-oxoglutarate dehydrogenase E1 component: sucA; dihydrolipoyl dehydrogenase: lpd; 2-oxoglutarate dehydrogenase E2 component (dihydrolipoamide succinyltransferase): sucB.
alpha-D-Glucose 6-phosphate <=> beta-D-Fructose 6-phosphate (R02740, EC 5.3.1.9). Catalysed by glucose-6-phosphate isomerase: pgi.
L-Serine => Ammonia + Pyruvate. L-Serine <=> Pyruvate + Ammonia (R00220, EC 4.3.1.17, 4.3.1.19). Catalysed by L-serine dehydratase: sdaA (ECSP_2387), sdaB (ECSP_3749), tdcG (ECSP_4084); threonine dehydratase: tdcB (ECSP_4089), ilvA (ECSP_4821).
Ammonia => Carbamoyl phosphate. ATP + Ammonia + HCO3- <=> ADP + Carbamoyl phosphate + H2O (R00150, EC 2.7.2.2). Catalysed by carbamate kinase: yahI (ECSP_0379), ybcF (ECSP_0595), yqeA (ECSP_3844).
Formate => CO2. Formate + NAD+ <=> H+ + CO2 + NADH (R00519, EC 1.17.1.9). Catalysed by formate dehydrogenase major subunit: fdoG (ECSP_4952), ECSP_4953; formate dehydrogenase iron-sulfur subunit: fdoH (ECSP_4951); formate dehydrogenase subunit gamma: fdoI (ECSP_4950).
D-Gluconic acid => 6-Phospho-D-gluconate. ATP + D-Gluconic acid <=> ADP + 6-Phospho-D-gluconate (R01737, EC 2.7.1.12). Catalysed by gluconokinase: gntK (ECSP_4392).
Formaldehyde => Formate. S-Formylglutathione + H2O <=> Formate + Glutathione (R00527, EC 3.1.2.12). Catalysed by S-formylglutathione hydrolase: frmB (ECSP_0419), yeiG (ECSP_3032).
Formaldehyde => Formate. S-(Hydroxymethyl)glutathione + NAD+ <=> S-Formylglutathione + NADH + H+ (R06983, EC 1.1.1.284). Catalysed by S-(hydroxymethyl)glutathione dehydrogenase / alcohol dehydrogenase: frmA (ECSP_0420).

Modules complete in this genome
Serine biosynthesis, glycerate-3P => serine (M00020)
Cysteine biosynthesis, serine => cysteine (M00021)
Citrate cycle, first carbon oxidation, oxaloacetate => 2-oxoglutarate (M00010)
Citrate cycle, second carbon oxidation, 2-oxoglutarate => oxaloacetate (M00011)
Glyoxylate cycle (M00012)
Glycolysis, core module involving three-carbon compounds (M00002)
Pentose phosphate pathway (Pentose phosphate cycle) (M00004)
PRPP biosynthesis, ribose-5P => PRPP (M00005)
Pentose phosphate pathway, oxidative phase, glucose-6P => ribulose-5P (M00006)
Glycolysis (Embden-Meyerhof pathway), glucose => pyruvate (M00001)
Pentose phosphate pathway, non-oxidative phase, fructose-6P => ribose-5P (M00007)
Entner-Doudoroff pathway, glucose-6P => glyceraldehyde-3P + pyruvate (M00008)
Citrate cycle (TCA cycle, Krebs cycle) (M00009)
Glycine cleavage system (M00621)
Phosphate acetyltransferase-acetate kinase pathway, acetyl-CoA => acetate (M00579)
CAM (Crassulacean acid metabolism), dark (M00168)
Pyruvate oxidation, pyruvate => acetyl-CoA (M00307)
Methylcitrate cycle (M00982)
